One carbon pool by folate in Gardnerella vaginalis
Subsystem of 2702.456 (emmamglass/bacterialvaginosis_interactions), a genome-scale metabolic model of Gardnerella vaginalis. It holds 13 reactions and 8 genes.
The model file names no subsystems; reactions are grouped by the subsystem or pathway that their identifiers have in BiGG, VMH, KEGG or MetaCyc, so a group may be only a fragment of its pathway.
Identifiers like thep:DYI95_004580 are KEGG genes, often of other species, which seem to stand in for this genome's matching genes.

1. 10-Formyltetrahydrofolate:L-methionyl-tRNA N-formyltransferase (rxn30128_c), EC 2.1.2.9
   10-Formyltetrahydrofolate + L-Methionyl-tRNA <=> N-Formylmethionyl-tRNA + H+ + Tetrahydrofolate  (cytosol)
   Genes: thep:DYI95_004580 or thef:E1B22_08265 or gvh:HMPREF9231_0777

2. Formate--Tetrahydrofolate Ligase (rxn31923_c), EC 6.3.4.3
   ATP + Formate + Tetrahydrofolate <=> ADP + Phosphate + 10-Formyltetrahydrofolate  (cytosol)
   Genes: gvg:HMPREF0421_20275

3. Methenyltetrahydrofolate Cyclohydrolase (rxn35246_c), EC 3.5.4.9
   H+ + 10-Formyltetrahydrofolate <=> H2O + 5-10-Methenyltetrahydrofolate  (cytosol)
   Genes: gva:HMPREF0424_0600

4. N2-Formyl-N1-(5-phospho-D-ribosyl)glycinamide formyltransferase (rxn35343_c), EC 2.1.2.2
   2 H+ + Tetrahydrofolate + N-Formyl-GAR <=> 5-10-Methenyltetrahydrofolate + H2O + GAR  (cytosol)
   Genes: gva:HMPREF0424_1029

5. Methylenetetrahydrofolate Dehydrogenase (Nadp+) (rxn32777_c), EC 1.5.1.5
   NADPH + 5-10-Methenyltetrahydrofolate <=> NADP + 5-10-Methylenetetrahydrofolate  (cytosol)
   Genes: gva:HMPREF0424_0600

6. 5-Methyltetrahydrofolate:Nad+ Oxidoreductase (rxn35346_c), EC 1.5.1.20
   5-10-Methylenetetrahydrofolate + NADH + H+ <=> NAD + 5-Methyltetrahydrofolate  (cytosol)
   Genes: gva:HMPREF0424_0933

7. 5,10-methylenetetrahydrofolate reductase (FADH)-(NADP) (rxn31870_c), EC 1.5.1.20
   NADPH + H+ + 5-10-Methylenetetrahydrofolate <=> NADP + 5-Methyltetrahydrofolate  (cytosol)
   Genes: gva:HMPREF0424_0933

8. 5,6,7,8-Tetrahydrofolate:Nadp+ Oxidoreductase (rxn12649_c), EC 1.5.1.3
   Folate + 2 NADPH + 2 H+ <=> 2 NADP + Tetrahydrofolate  (cytosol)
   Genes: gva:HMPREF0424_0405

9. 5,6,7,8-tetrahydrofolate:NADP+ oxidoreductase (rxn30104_c), EC 1.5.1.3
   NADP + Tetrahydrofolate <=> NADPH + H+ + Dihydrofolate  (cytosol)
   Genes: gva:HMPREF0424_0405

10. Dihydrofolate:NAD+ oxidoreductase (rxn01601_c), EC 1.5.1.3
   NAD + Dihydrofolate <=> NADH + H+ + Folate  (cytosol)
   Genes: gva:HMPREF0424_0405

11. 5,6,7,8-Tetrahydrofolate:NAD+ oxidoreductase (rxn14120_c), EC 1.5.1.3
   2 NAD + Tetrahydrofolate <=> 2 NADH + 2 H+ + Folate  (cytosol)
   Genes: gva:HMPREF0424_0405

12. Dihydrofolate:NADP+ oxidoreductase (rxn01602_c), EC 1.5.1.3
   NADP + Dihydrofolate <=> NADPH + H+ + Folate  (cytosol)
   Genes: gva:HMPREF0424_0405

13. 5,6,7,8-Tetrahydrofolate:NAD+ oxidoreductase (rxn32434_c), EC 1.5.1.3
   NADH + H+ + Dihydrofolate <=> NAD + Tetrahydrofolate  (cytosol)
   Genes: gva:HMPREF0424_0405

Genes: thep:DYI95_004580, thef:E1B22_08265, gvh:HMPREF9231_0777, gva:HMPREF0424_0933, gvg:HMPREF0421_20275, gva:HMPREF0424_0405, gva:HMPREF0424_1029, gva:HMPREF0424_0600